D-Glutamine and D-glutamate metabolism in Mycobacterium tuberculosis CTRI-2
Subsystem of Path2Models BMID000000142585, a genome-scale metabolic model of Mycobacterium tuberculosis CTRI-2. It holds 6 reactions and 10 genes.
The model assigns no subsystems; reactions are grouped by the KEGG pathway of their KEGG reaction, so a group may be only a fragment of its pathway. Arrows are two-way because the pipeline did not curate directions.

- H(+) + ADP + phosphate + UDP-N-acetylmuramoyl-L-alanyl-D-glutamate(4-) <-> UDP-N-acetylmuramoyl-L-alaninate(3-) + ATP + D-glutamate in the intracellular. UDP-N-acetylmuramoyl-L-alanine:D-glutamate ligase(ADP-forming) (EC 6.3.2.9), encoded by MTCTRI2_2191. KEGG R02783.
- L-glutamate <-> D-glutamate in the intracellular. glutamate racemase (EC 5.1.1.3), encoded by MTCTRI2_1375. KEGG R00260.
- H(+) + UDP-N-acetylmuramoyl-L-alaninate(3-) + ADP + phosphate <-> ATP + L-alanine zwitterion + UDP-N-acetyl-alpha-D-muramate in the intracellular. UDP-N-acetylmuramate:L-alanine ligase (ADP-forming) (EC 6.3.2.8), encoded by MTCTRI2_2188. KEGG R03193.
- H2O + L-glutamine zwitterion <-> NH4(+) + L-glutamate in the intracellular. L-Glutamine amidohydrolase (EC 1.4.1.13, 1.4.7.1, 3.5.1.2, 3.5.1.38, 4.3.3.6, 6.3.5.4, 6.3.5.5), encoded by MTCTRI2_1910 or MTCTRI2_2256 or MTCTRI2_2258 or MTCTRI2_2917. KEGG R00256.
- H2O + NAD(+) + L-glutamate <-> H(+) + NADH(2-) + NH4(+) + 2-oxoglutarate in the intracellular. L-glutamate:NAD+ oxidoreductase (deaminating) (EC 1.4.1.2, 1.4.1.3, 1.4.1.4), encoded by MTCTRI2_2523 or MTCTRI2_3937 or MTCTRI2_3938. KEGG R00243.
- H2O + NADP(+) + L-glutamate <-> H(+) + NH4(+) + 2-oxoglutarate + NADPH in the intracellular. L-Glutamate:NADP+ oxidoreductase (deaminating) (EC 1.4.1.13, 1.4.1.2, 1.4.1.3, 1.4.1.4), encoded by MTCTRI2_2523 or MTCTRI2_3937 or MTCTRI2_3938. KEGG R00248.

Genes: MTCTRI2_2523, MTCTRI2_3937, MTCTRI2_3938, MTCTRI2_2188, MTCTRI2_2191, MTCTRI2_1375, MTCTRI2_1910, MTCTRI2_2256, MTCTRI2_2258, MTCTRI2_2917